# De Novo Triacylglycerol Biosynthesis TG(20:0/16:0/a-13:0) (SMP0109153, PW110196)

Organism: Bos taurus
Category: Metabolic
Propagated by homology from PW034595

## Reactions
1. NADH + Dihydroxyacetone phosphate + Hydrogen Ion => NAD + Glycerol 3-phosphate; enzyme: Glycerol-3-phosphate dehydrogenase [NAD(+)], cytoplasmic (GPD1)
2. Eicosanoyl-CoA + Glycerol 3-phosphate => Coenzyme A + LPA(20:0/0:0); enzyme: Dihydroxyacetone phosphate acyltransferase (GNPAT)
3. Transport: LPA(20:0/0:0) [Mitochondrial Outer Membrane] => LPA(20:0/0:0) [Endoplasmic Reticulum Membrane]
4. LPA(20:0/0:0) + Palmityl-CoA => Coenzyme A + PA(20:0/16:0); enzyme: 1-acyl-sn-glycerol-3-phosphate acyltransferase alpha (AGPAT1)
5. Water + PA(20:0/16:0) => DG(20:0/16:0/0:0) + Phosphate; enzyme: Lipin 1 (LPIN1)
6. DG(20:0/16:0/0:0) + Anteisotridecanoyl-CoA => Coenzyme A + TG(20:0/16:0/a-13:0); enzyme: Diacylglycerol O-acyltransferase 1 (DGAT1)

## Linked pathways
Glycolysis via Dihydroxyacetone phosphate

## Proteins
Glycerol-3-phosphate dehydrogenase [NAD(+)], cytoplasmic (GPD1, Q5EA88); Dihydroxyacetone phosphate acyltransferase (GNPAT, A4IF87); Lipin 1 (LPIN1, E1BPE8); Diacylglycerol O-acyltransferase 1 (DGAT1, Q8MK44); 1-acyl-sn-glycerol-3-phosphate acyltransferase alpha (AGPAT1, Q95JH2)

## Metabolites
Anteisotridecanoyl-CoA; Coenzyme A; DG(20:0/16:0/0:0); Dihydroxyacetone phosphate; Eicosanoyl-CoA; Glycerol 3-phosphate; Hydrogen Ion; LPA(20:0/0:0); NAD; NADH; PA(20:0/16:0); Palmityl-CoA; Phosphate; TG(20:0/16:0/a-13:0); Water

## Summary
A triglyceride (TG, triacylglycerol, TAG, or triacylglyceride) is an ester derived from glycerol and three fatty acids. Triglycerides are the main constituents of body fat in humans and other animals, as well as vegetable fat. They are also present in the blood to enable the bidirectional transference of adipose fat and blood glucose from the liver, and are a major component of human skin oils (Wikipedia). De novo biosynthesis of triglycerides is also known as the phosphatidic acid pathway, and it is mainly associated with the liver and adipose tissue. All membrane-localized enzymes are coloured dark green in the image. First, dihydroxyacetone phosphate (or glycerone phosphate) from glycolysis is used by the cytosolic enzyme glycerol-3-phosphate dehydrogenase [NAD(+)] to synthesize sn-glycerol 3-phosphate. Second, the mitochondrial outer membrane enzyme glycerol-3-phosphate acyltransferase esterifies an acyl-group to the sn-1 position of sn-glycerol 3-phosphate to form 1-acyl-sn-glycerol 3-phosphate (lysophosphatidic acid or LPA). The next three steps are localized to the endoplasmic reticulum membrane. The enzyme 1-acyl-sn-glycerol-3-phosphate acyltransferase converts LPA into phosphatidic acid (1,2-diacyl-sn-glycerol 3-phosphate) by esterifying an acyl-group to the sn-2 position of the glycerol backbone. Next, magnesium-dependent phosphatidate phosphatase catalyzes the conversion of phosphatidic acid into diacylglycerol. Last, the enzyme diacylglycerol O-acyltransferase synthesizes triacylglycerol from diacylglycerol and a fatty acyl-CoA.

## References
PMID 8944226